Lactobacillus curvatus strain FBA2 (Tjmoutinho/Lactobacillus): genome-scale metabolic model of Latilactobacillus curvatus
File 28038.19.xml in the GitHub repository Tjmoutinho/Lactobacillus.

The model has 890 reactions, 971 metabolites and 441 genes. Metabolites by compartment: cytosol 880, extracellular 91.
The model file names no subsystems; reactions are grouped by the subsystem or pathway that their identifiers have in BiGG, VMH, KEGG or MetaCyc, so a group may be only a fragment of its pathway.

Subsystems (reactions, genes):
- Reactions with no subsystem: 252, 184
- Transport: 94, 66
- Exchange and demand reactions: 92, 0
- Purine metabolism: 41, 37
- Pyrimidine metabolism: 36, 38
- Glycolysis / Gluconeogenesis: 21, 28
- Fatty acid biosynthesis: 17, 3
- Porphyrin and chlorophyll metabolism: 16, 4
- Amino sugar and nucleotide sugar metabolism: 13, 16
- Pantothenate and CoA biosynthesis: 11, 6
- Pentose phosphate pathway: 11, 13
- Terpenoid backbone biosynthesis: 10, 12
- One carbon pool by folate: 10, 6
- Starch and sucrose metabolism: 9, 9
- Propanoate metabolism: 9, 10
- Galactose metabolism: 9, 10
- Pentose and glucuronate interconversions: 9, 10
- Glycerophospholipid metabolism: 9, 7
- Glycine, serine and threonine metabolism: 8, 10
- Pyruvate metabolism: 8, 9
- Nicotinate and nicotinamide metabolism: 8, 7
- Peptidoglycan biosynthesis: 7, 5
- Streptomycin biosynthesis: 7, 8
- Thiamine metabolism: 7, 7
- Primary bile acid biosynthesis: 6, 2
- Fatty acid elongation: 6, 1
- Anthocyanin biosynthesis: 6, 1
- Fructose and mannose metabolism: 6, 6
- Folate biosynthesis: 6, 2
- Ubiquinone and other terpenoid-quinone biosynthesis: 6, 0
- Glyoxylate and dicarboxylate metabolism: 5, 5
- Glutathione metabolism: 4, 3
- Cysteine and methionine metabolism: 4, 3
- Phenylalanine, tyrosine and tryptophan biosynthesis: 4, 4
- Arginine and proline metabolism: 4, 2
- Alanine, aspartate and glutamate metabolism: 4, 4
- Atrazine degradation: 4, 3
- Retinol metabolism: 4, 4
- Histidine metabolism: 4, 4
- Valine, leucine and isoleucine degradation: 4, 1
- Sphingolipid metabolism: 3, 4
- Methane metabolism: 3, 4
- Ascorbate and aldarate metabolism: 3, 4
- Riboflavin metabolism: 3, 2
- Lysine biosynthesis: 3, 0
- Drug metabolism - cytochrome P450: 3, 3
- Glycerolipid metabolism: 3, 5
- D-Glutamine and D-glutamate metabolism: 3, 2
- glycerol-3-phosphate to cytochrome bo oxidase electron transfer: 2, 1
- Vitamin B6 metabolism: 2, 1
- Taurine and hypotaurine metabolism: 2, 4
- Inositol phosphate metabolism: 2, 1
- Fatty Acid Degradation: 2, 4
- Steroid biosynthesis: 2, 1
- Carbon fixation in photosynthetic organisms: 2, 2
- Ether lipid metabolism: 2, 1
- superpathway of chorismate metabolism: 2, 1
- Lysine degradation: 2, 1
- Chloroalkane and chloroalkene degradation: 2, 3
- Naphthalene degradation: 2, 3
- D-Alanine metabolism: 2, 2
- Carotenoid biosynthesis: 2, 2
- Glycosphingolipid biosynthesis - ganglio series: 2, 2
- Benzoate degradation: 2, 2
- Drug metabolism - other enzymes: 2, 2
- Tyrosine metabolism: 2, 5
- glycine betaine biosynthesis IV (from glycine): 2, 0
- (aminomethyl)phosphonate degradation: 1, 1
- beta-Alanine metabolism: 1, 1
- Phosphonate and phosphinate metabolism: 1, 1
- pyruvate fermentation to opines: 1, 1
- Phenylalanine metabolism: 1, 1
- fructan biosynthesis: 1, 1
- glycerol degradation I: 1, 3
- citrate lyase activation: 1, 1
- Clavulanic acid biosynthesis: 1, 2
- Synthesis and degradation of ketone bodies: 1, 1
- Lipoic acid metabolism: 1, 1
- Selenocompound metabolism: 1, 1
- superoxide radicals degradation: 1, 1
- Flavone and flavonol biosynthesis: 1, 1
- Butanoate metabolism: 1, 1
- rubber biosynthesis: 1, 1
- Nitrogen metabolism: 1, 1
- sophoraflavanone G biosynthesis: 1, 1
- glycerol degradation V: 1, 3
- heterolactic fermentation: 1, 2
- ATP biosynthesis: 1, 5
- Lipopolysaccharide biosynthesis: 1, 1
- superpathway of methylglyoxal degradation: 1, 1
- aerobic respiration I (cytochrome c): 1, 1
- dibenzothiophene desulfurization: 1, 1
- lactose degradation II: 1, 1
- Cyanoamino acid metabolism: 1, 1
- ophiobolin F biosynthesis: 1, 2
- Metabolism of xenobiotics by cytochrome P450: 1, 3
- C5-Branched dibasic acid metabolism: 1, 1
- sedoheptulose bisphosphate bypass: 1, 2
- pentose phosphate pathway (oxidative branch) I: 1, 1
- Monoterpenoid biosynthesis: 1, 1
- superpathway of pentose and pentitol degradation: 1, 1
- poly(ribitol phosphate) wall teichoic acid biosynthesis I (B. subtilis): 1, 0
- enterobacterial common antigen biosynthesis: 1, 0
- L-leucine degradation I: 1, 0

Biomass reaction GramPositiveBiomass auto biomass: 41.2914 ATP + 0.00793966 NAD + 0.00793966 NADP + 0.00793966 CoA + 0.00793966 FAD + 0.00793966 Pyridoxal phosphate + 0.00793966 S-Adenosyl-L-methionine + 0.261005 L-Glutamate + 0.00793966 Heme + 0.00793966 Mn2+ + 0.409331 Glycine + 0.00793966 Zn2+ + 0.267561 L-Alanine + 0.0424026 GTP + 0.323695 L-Lysine + 0.148326 L-Aspartate + 0.00793966 GSH + 0.00793966 Sulfate + 0.193398 L-Arginine + 0.0261242 CTP + 0.261005 L-Glutamine + 0.216753 L-Serine + 0.00793966 TPP + 0.00793966 Cu2+ + 0.113498 L-Methionine + 0.0282247 UTP + 0.00793966 Ca2+ + 0.0544956 L-Tryptophan + 0.176189 L-Phenylalanine + 41.257 H+ + 0.11104 L-Tyrosine + 0.056954 L-Cysteine + 0.00793966 Tetrahydrofolate + 0.00793966 Cl- + 0.34746 L-Leucine + 0.0155636 dATP + 0.00793966 Putrescine + 0.0819482 L-Histidine + 0.161028 L-Proline + 0.148326 L-Asparagine + 0.00793966 Co2+ + 0.307716 L-Valine + 0.186842 L-Threonine + 0.00793966 Calomide + 0.00793966 10-Formyltetrahydrofolate + 0.00793966 K+ + 0.00793966 Riboflavin + 0.0113119 dGTP + 0.00793966 Mg + 0.00793966 Spermidine + 0.270429 L-Isoleucine + 0.00793966 5-Methyltetrahydrofolate + 0.0113119 dCTP + 0.0155636 TTP + 0.00793966 Siroheme + 0.00180606 Bactoprenyl diphosphate + 0.00793966 Fe2+ + 0.00793966 fe3 + 0.00180606 tcam + 0.00793966 ACP + 0.00793966 2-Demethylmenaquinone 8 + 0.00793966 Menaquinone 8 + 0.00858713 phosphatidylethanolamine dioctadecanoyl + 0.00858713 Phosphatidylglycerol dioctadecanoyl + 0.00793966 Ubiquinone-8 + 0.00180606 Peptidoglycan polymer (n subunits) + 0.00180606 glycerol teichoic acid (n=45), linked, unsubstituted + 0.00180606 glycerol teichoic acid (n=45), linked, D-ala substituted + 0.00180606 glycerol teichoic acid (n=45), linked, glucose substituted + 0.00858713 Diisoheptadecanoylphosphatidylethanolamine + 0.00858713 Dianteisoheptadecanoylphosphatidylethanolamine + 0.00858713 Diisoheptadecanoylphosphatidylglycerol + 0.00858713 Dianteisoheptadecanoylphosphatidylglycerol + 0.00180606 Stearoyllipoteichoic acid (n=24), linked, unsubstituted + 0.00180606 Isoheptadecanoyllipoteichoic acid (n=24), linked, unsubstituted + 0.00180606 Anteisoheptadecanoyllipoteichoic acid (n=24), linked, unsubstituted + 0.00180606 Stearoyllipoteichoic acid (n=24), linked, glucose substituted + 0.00180606 Isoheptadecanoyllipoteichoic acid (n=24), linked, glucose substituted + 0.00180606 Anteisoheptadecanoyllipoteichoic acid (n=24), linked, glucose substituted + 0.00180606 Stearoyllipoteichoic acid (n=24), linked, N-acetyl-D-glucosamine + 0.00180606 Isoheptadecanoyllipoteichoic acid (n=24), linked, N-acetyl-D-glucosamine + 0.00180606 Anteisoheptadecanoyllipoteichoic acid (n=24), linked, N-acetyl-D-glucosamine + 0.00180606 Stearoyllipoteichoic acid (n=24), linked, D-alanine substituted + 0.00180606 Isoheptadecanoyllipoteichoic acid (n=24), linked, D-alanine substituted + 0.00180606 Anteisoheptadecanoyllipoteichoic acid (n=24), linked, D-alanine substituted + 0.00858713 Stearoylcardiolipin (B. subtilis) + 0.00858713 Isoheptadecanoylcardiolipin (B. subtilis) + 0.00858713 Anteisoheptadecanoylcardiolipin (B. subtilis) + Protein biosynthesis + DNA replication + RNA transcription => 45.354 H2O + 41.257 ADP + 41.2491 Phosphate + 0.184897 PPi + 0.00793966 Dimethylbenzimidazole + 0.00793966 Cobinamide + Biomass + 0.00793966 apo-ACP + 0.00722423 Peptidoglycan polymer (n-1 subunits)